One subsystem of Lactobacillus helveticus CIRM-BIA 104 (Tjmoutinho/Lactobacillus), a genome-scale metabolic model of Lactobacillus helveticus: 4 reactions and 2 genes.
The model file names no subsystems; reactions are grouped by the subsystem or pathway that their identifiers have in BiGG, VMH, KEGG or MetaCyc, so a group may be only a fragment of its pathway.

1. Palmitoyl-CoA:retinol O-acyltransferase, EC 2.3.1.76
   Palmitoyl-CoA + Retinol <=> CoA + Retinol palmitate  (cytosol)
   Genes: 1226333_._3_._peg_._1392

2. Acyl-CoA:retinol O-acyltransferase, EC 2.3.1.76
   Retinol + Acyl-CoA <=> CoA + H+ + Retinyl ester  (cytosol)
   Genes: 1226333_._3_._peg_._1392

3. Retinol:NAD+ oxidoreductase, EC 1.1.1.1, 1.1.1.105
   NAD + Retinol <=> NADH + H+ + Retinal  (cytosol)
   Genes: 1226333_._3_._peg_._721

4. Palmitoyl-CoA:retinol O-acyltransferase, EC 2.3.1.76
   Palmitoyl-CoA + 11-cis-Retinol <=> CoA + 11-cis-Retinyl palmitate  (cytosol)
   Genes: 1226333_._3_._peg_._1392

Genes: 1226333_._3_._peg_._1392, 1226333_._3_._peg_._721

Subsystem: Retinol metabolism